AGORA 1.03 Campylobacter fetus subsp. fetus 82-40: Pyrimidine catabolism
Organism: Campylobacter fetus subsp. fetus 82-40
8 reactions and 4 genes.

- dUTP + Water -> dUMP + proton + Diphosphate in the cytosol. DUTP Diphosphatase (EC 3.6.1.-, 3.6.1.23, 3.6.1.9), encoded by g.1066.peg.119.
- dUMP + Water -> Deoxyuridine + hydrogenphosphate in the cytosol. 5-Nucleotidase (dUMP) (EC 3.1.3.5, 3.1.3.89), encoded by g.1066.peg.390 or g.1066.peg.1140.
- Water + UMP -> hydrogenphosphate + Uridine in the cytosol. 5-Nucleotidase (UMP) (EC 3.1.3.5), encoded by g.1066.peg.390.
- dCMP + Water -> Deoxycytidine + hydrogenphosphate in the cytosol. 5-Nucleotidase (dCMP) (EC 3.1.3.5, 3.1.3.89), encoded by g.1066.peg.390.
- Deoxycytidine + Water + proton -> Deoxyuridine + Ammonium in the cytosol. Deoxycytidine Deaminase (EC 3.5.4.5), encoded by g.1066.peg.728.
- CMP + Water -> Cytidine + hydrogenphosphate in the cytosol. 5-Nucleotidase (CMP) (EC 3.1.3.5, 3.1.3.91), encoded by g.1066.peg.390.
- Cytidine + Water + proton -> Ammonium + Uridine in the cytosol. Cytidine Deaminase (EC 3.5.4.5), encoded by g.1066.peg.728.
- dTMP + Water -> hydrogenphosphate + Thymidine in the cytosol. 5-Nucleotidase (dTMP) (EC 3.1.3.35, 3.1.3.5, 3.1.3.89), encoded by g.1066.peg.390.

Genes: g.1066.peg.728, g.1066.peg.119, g.1066.peg.390, g.1066.peg.1140